Automatically generated model for Zebrafish-Liver-dko - Zebrafish-Liver-dko (SimonLammmm/ad-pd-retinoid): Glycine, serine and threonine metabolism
Organism: an organism or community that the file does not name
8 reactions.
The model file names no subsystems; reactions are grouped by the subsystem or pathway that their identifiers have in BiGG, VMH, KEGG or MetaCyc, so a group may be only a fragment of its pathway.

1. S-Adenosyl-L-methionine:glycine N-methyltransferase [cytosol] (GNMT), EC 2.1.1.20
   S-Adenosyl-L-methionine + Glycine → S-Adenosyl-L-homocysteine + Sarcosine  (cytoplasm)

2. Acetyl-CoA:glycine C-acetyltransferase [mitochondria] (GLYATm), EC 2.3.1.29
   Acetyl-CoA + Glycine ⇌ CoA + L-2-Amino-3-oxobutanoate  (mitochondrial matrix)

3. L-2-amino-3-oxobutanoate decarboxylation, spontaneous [mitochondria] (AOBUTDsm), EC 1.1.1.381
   H+ + L-2-Amino-3-oxobutanoate → CO2 + ammonioacetone  (mitochondrial matrix)

4. Glycine:2-oxoglutarate aminotransferase [mitochondria] (GLYTAm), EC 2.6.1.44
   2-Oxoglutarate + Glycine ⇌ L-Glutamate + Glyoxylate  (mitochondrial matrix)

5. 2-Oxobutanoate dehydrogenase [cytosol] (OBDHc), EC 1.2.7.1
   NAD+ + CoA + 2-Oxobutanoate → NADH + CO2 + Propanoyl-CoA  (cytoplasm)

6. glycine:lipoylprotein oxidoreductase (decarboxylating and acceptor-aminomethylating) [mitochondria] (GCCam), EC 1.4.4.2
   Glycine + Lipoylprotein S2X → CO2 + S Aminomethyldihydrolipoylprotein CH6NS2X  (mitochondrial matrix)

7. S-aminomethyldihydrolipoylprotein:(6S)-tetrahydrofolate aminomethyltransferase (ammonia-forming) [mitochondria] (GCCbm), EC 2.1.2.10
   5,6,7,8-Tetrahydrofolate + S Aminomethyldihydrolipoylprotein CH6NS2X ⇌ Ammonia + 5,10-Methylenetetrahydrofolate + Dihydrolipolprotein H2S2X  (mitochondrial matrix)

8. dihydrolipoylprotein:NAD+ oxidoreductase [mitochondria] (GCCcm), EC 1.8.1.4
   NAD+ + Dihydrolipolprotein H2S2X → NADH + H+ + Lipoylprotein S2X  (mitochondrial matrix)